fatty acid alpha-oxidation II in Nostoc punctiforme
Subsystem of Nostoc-punctiforme (paromita98/RECONSTRUCTION-OF-GENOME-SCALE-METABOLIC-MODEL), a genome-scale metabolic model of Nostoc punctiforme. It holds 57 reactions and 8 genes.

1. 2,5-dioxopentanoate:NADP+ 5-oxidoreductase, EC 1.2.1.26
   H2O + NADP + 2,5-Dioxopentanoate <=> 2 H+ + 2-Oxoglutarate + NADPH  (cytosol)
   Genes: NC_010628_1_1438451_1439875 or NC_010628_1_5750450_5749086 or NC_010628_1_6551287_6552795 or NC_010628_1_981508_982773

2. Formyl-CoA hydrolase, EC 3.1.2.10
   H2O + Formyl-CoA => 2 H+ + CoA + Formate  (cytosol)

3. Acetaldehyde:NAD+ oxidoreductase, EC 1.2.1.3, 1.1.1.70
   H2O + NAD + Acetaldehyde => 2 H+ + NADH + Acetate  (cytosol)
   Genes: NC_010628_1_1438406_1439881 or NC_010628_1_6551287_6552795 or NC_010628_1_981508_982773

4. 3-aminopropanal:NAD+ oxidoreductase, EC 1.2.1.3, 1.1.1.70
   2 H+ + NADH + beta-Alanine <=> H2O + NAD + 3-Aminopropanal  (cytosol)
   Genes: NC_010628_1_1438406_1439881 or NC_010628_1_6551287_6552795 or NC_010628_1_981508_982773

5. Butanoate:CoA ligase (AMP-forming), EC 6.2.1.3
   ATP + CoA + Butyrate => PPi + H+ + AMP + Butyryl-CoA  (cytosol)
   Genes: NC_010628_1_2510864_2509407

6. Palmitate:CoA ligase (AMP-forming), EC 6.2.1.3
   ATP + CoA + Palmitate => PPi + H+ + AMP + Palmitoyl-CoA  (cytosol)
   Genes: NC_010628_1_2510864_2509407

7. D-Glyceraldehyde:NAD+ oxidoreductase, EC 1.2.1.3, 1.1.1.70
   H2O + NAD + D-Glyceraldehyde => 2 H+ + NADH + Glycerate  (cytosol)
   Genes: NC_010628_1_1438439_1439884 or NC_010628_1_6551287_6552795 or NC_010628_1_981508_982773

8. 4-Aminobutyraldehyde:NAD+ oxidoreductase, EC 1.2.1.3, 1.1.1.70
   H2O + NADP + 4-Aminobutanal => 2 H+ + NADPH + GABA  (cytosol)
   Genes: NC_010628_1_1438439_1439884 or NC_010628_1_6551287_6552795 or NC_010628_1_981508_982773

9. 4-aminobutanal:NAD+ 1-oxidoreductase, EC 1.2.1.3, 1.1.1.70
   H2O + NAD + 4-Aminobutanal => 2 H+ + NADH + GABA  (cytosol)
   Genes: NC_010628_1_1438439_1439884 or NC_010628_1_6551287_6552795 or NC_010628_1_981508_982773

10. Indole-3-acetaldehyde:NAD+ oxidoreductase, EC 1.2.1.3, 1.1.1.70
   H2O + NAD + Indoleacetaldehyde <=> 2 H+ + NADH + Indoleacetate  (cytosol)
   Genes: NC_010628_1_1438439_1439884 or NC_010628_1_6551287_6552795 or NC_010628_1_981508_982773

11. 2-Propyn-1-al:NAD+ oxidoreductase, EC 1.2.1.3, 1.1.1.70
   H2O + NAD + 2-Propyn-1-al <=> 2 H+ + NADH + Propynoate  (cytosol)
   Genes: NC_010628_1_1438439_1439884 or NC_010628_1_6551287_6552795 or NC_010628_1_981508_982773

12. D-Glucuronolactone:NAD+ oxidoreductase, EC 1.2.1.3, 1.1.1.70
   2 H2O + NAD + Glucurone => 3 H+ + NADH + D-Glucarate  (cytosol)
   Genes: NC_010628_1_1438439_1439884 or NC_010628_1_6551287_6552795 or NC_010628_1_981508_982773

13. 4-Trimethylammoniobutanal:NAD+ 1-oxidoreductase, EC 1.2.1.3, 1.1.1.70
   H2O + NAD + 4-Trimethylammoniobutanal <=> 2 H+ + NADH + gamma-butyrobetaine  (cytosol)
   Genes: NC_010628_1_1438448_1439881 or NC_010628_1_5750450_5749086 or NC_010628_1_6551287_6552795 or NC_010628_1_981508_982773

14. 3,4-Dihydroxyphenylacetaldehyde:NAD+ oxidoreductase, EC 1.2.1.3, 1.1.1.70
   H2O + NAD + Protocatechuatealdehyde <=> 2 H+ + NADH + Homoprotocatechuate  (cytosol)
   Genes: NC_010628_1_1438448_1439881 or NC_010628_1_6551287_6552795 or NC_010628_1_981508_982773

15. (S)-Methylmalonate semialdehyde:NAD+ oxidoreductase, EC 1.2.1.3, 1.1.1.70
   H2O + NAD + 3-Oxo-2-methylpropanoate <=> 2 H+ + NADH + Methylmalonate  (cytosol)
   Genes: NC_010628_1_1438439_1439884 or NC_010628_1_6551287_6552795 or NC_010628_1_981508_982773

16. Imidazole acetaldehyde:NAD+ oxidoreductase, EC 1.2.1.3, 1.1.1.70
   H2O + NAD + Imidazole acetaldehyde <=> 2 H+ + NADH + 4-Imidazoleacetate  (cytosol)
   Genes: NC_010628_1_1438439_1439884 or NC_010628_1_6551287_6552795 or NC_010628_1_981508_982773

17. 3alpha,7alpha-Dihydroxy-5beta-cholestan-26-al:NAD+ oxidoreductase, EC 1.2.1.3, 1.1.1.70
   H2O + NAD + 3alpha,7alpha-Dihydroxy-5beta-cholestan-26-al <=> 2 H+ + NADH + 3alpha,7alpha-Dihydroxy-5beta-cholestanate  (cytosol)
   Genes: NC_010628_1_1438439_1439884 or NC_010628_1_6551287_6552795 or NC_010628_1_981508_982773

18. 3,4-Dihydroxymandelaldehyde:NAD+ oxidoreductase, EC 1.2.1.3, 1.1.1.70
   H2O + NAD + 3,4-Dihydroxymandelaldehyde <=> 2 H+ + NADH + Dihydroxymandelic acid  (cytosol)
   Genes: NC_010628_1_1438406_1439881 or NC_010628_1_6551287_6552795 or NC_010628_1_981508_982773

19. 3-Methoxy-4-hydroxyphenylglycolaldehyde:NAD+ oxidoreductase, EC 1.2.1.3, 1.1.1.70
   H2O + NAD + 3-Methoxy-4-hydroxyphenylglycolaldehyde <=> 2 H+ + NADH + Vanillylmandelic acid  (cytosol)
   Genes: NC_010628_1_1438406_1439881 or NC_010628_1_6551287_6552795 or NC_010628_1_981508_982773

20. 5-Hydroxyindoleacetaldehyde:NAD+ oxidoreductase, EC 1.2.1.3, 1.1.1.70
   H2O + NAD + 5-Hydroxyindoleacetaldehyde <=> 2 H+ + NADH + 5-Hydroxyindoleacetate  (cytosol)
   Genes: NC_010628_1_1438439_1439884 or NC_010628_1_6551287_6552795 or NC_010628_1_981508_982773

21. N4-Acetylaminobutanal:NAD+ oxidoreductase, EC 1.2.1.3, 1.1.1.70
   H2O + NAD + N4-Acetylaminobutanal <=> 2 H+ + NADH + 4-Acetamidobutanoate  (cytosol)
   Genes: NC_010628_1_1438439_1439884 or NC_010628_1_6551287_6552795 or NC_010628_1_981508_982773

22. Chloroacetaldehyde:NAD+ oxidoreductase, EC 1.2.1.3, 1.1.1.70
   H2O + NAD + 2-Chloroethanal <=> 2 H+ + NADH + Chloroacetic acid  (cytosol)
   Genes: NC_010628_1_1438439_1439884 or NC_010628_1_6551287_6552795 or NC_010628_1_981508_982773

23. Aldehyde:NAD+ oxidoreductase, EC 1.2.1.3, 1.1.1.70
   H2O + NAD + Perillaldehyde <=> 2 H+ + NADH + Perillic acid  (cytosol)
   Genes: NC_010628_1_1438439_1439884 or NC_010628_1_6551287_6552795 or NC_010628_1_981508_982773

24. FACOAL140(ISO), EC 6.2.1.3
   ATP + CoA + fa1 => PPi + AMP + fa1coa  (cytosol)
   Genes: NC_010628_1_2510864_2509407

25. FACOAL150(anteiso), EC 6.2.1.3
   ATP + CoA + fa4 => PPi + AMP + fa4coa  (cytosol)
   Genes: NC_010628_1_2510864_2509407

26. FACOAL150(ISO), EC 6.2.1.3
   ATP + CoA + fa3 => PPi + AMP + fa3coa  (cytosol)
   Genes: NC_010628_1_2510864_2509407

27. FACOAL160(ISO), EC 6.2.1.3
   ATP + CoA + fa6 => PPi + AMP + fa6coa  (cytosol)
   Genes: NC_010628_1_2510864_2509407

28. FACOAL170(anteiso), EC 6.2.1.3
   ATP + CoA + fa12 => PPi + AMP + fa12coa  (cytosol)
   Genes: NC_010628_1_2510864_2509407

29. FACOAL170(ISO), EC 6.2.1.3
   ATP + CoA + fa11 => PPi + AMP + fa11coa  (cytosol)
   Genes: NC_010628_1_2510864_2509407

30. acyl-coenzyme A ligase, EC 6.2.1.3
   ATP + CoA + Myristic acid => PPi + H+ + AMP + Myristoyl-CoA  (cytosol)
   Genes: NC_010628_1_2510864_2509407

31. fatty-acid-CoA ligase (decanoate transport via vectoral Co-A coupling), EC 6.2.1.3
   ATP [cytosol] + CoA [cytosol] + H+ [extracellular space] + Decanoate [extracellular space] => PPi [cytosol] + 2 H+ [cytosol] + AMP [cytosol] + Decanoyl-CoA [cytosol]
   Genes: NC_010628_1_2510864_2509407

32. fatty-acid-CoA ligase (dodecanoate transport via vectoral Co-A coupling), EC 6.2.1.3
   ATP [cytosol] + CoA [cytosol] + H+ [extracellular space] + ddca [extracellular space] => PPi [cytosol] + 2 H+ [cytosol] + AMP [cytosol] + Lauroyl-CoA [cytosol]
   Genes: NC_010628_1_2510864_2509407

33. fatty-acid-CoA ligase (tetradecanoate transport via vectoral Co-A coupling), EC 6.2.1.3
   ATP [cytosol] + CoA [cytosol] + H+ [extracellular space] + Myristic acid [extracellular space] => PPi [cytosol] + 2 H+ [cytosol] + AMP [cytosol] + Myristoyl-CoA [cytosol]
   Genes: NC_010628_1_2510864_2509407

34. fatty-acid-CoA ligase (tetradecenoate transport via vectoral Co-A coupling), EC 6.2.1.3
   ATP [cytosol] + CoA [cytosol] + H+ [extracellular space] + tetradecenoate [extracellular space] => PPi [cytosol] + H+ [cytosol] + AMP [cytosol] + Tetradecenoyl-CoA [cytosol]
   Genes: NC_010628_1_2510864_2509407

35. fatty-acid-CoA ligase (hexadecanoate transport via vectoral Co-A coupling), EC 6.2.1.3
   ATP [cytosol] + CoA [cytosol] + H+ [extracellular space] + Palmitate [extracellular space] => PPi [cytosol] + 2 H+ [cytosol] + AMP [cytosol] + Palmitoyl-CoA [cytosol]
   Genes: NC_010628_1_2510864_2509407

36. fatty-acid-CoA ligase (hexadecenoate transport via vectoral Co-A coupling), EC 6.2.1.3
   ATP [cytosol] + CoA [cytosol] + H+ [extracellular space] + hexadecenoate [extracellular space] => PPi [cytosol] + H+ [cytosol] + AMP [cytosol] + Hexadecenoyl-CoA [cytosol]
   Genes: NC_010628_1_2510864_2509407

37. fatty-acid-CoA ligase (octadecanoate transport via vectoral Co-A coupling), EC 6.2.1.3
   ATP [cytosol] + CoA [cytosol] + H+ [extracellular space] + ocdca [extracellular space] => PPi [cytosol] + 2 H+ [cytosol] + AMP [cytosol] + strcoa [cytosol]
   Genes: NC_010628_1_2510864_2509407

38. fatty-acid-CoA ligase (octadecenoate transport via vectoral Co-A coupling), EC 6.2.1.3
   ATP [cytosol] + CoA [cytosol] + H+ [extracellular space] + octadecenoate [extracellular space] => PPi [cytosol] + H+ [cytosol] + AMP [cytosol] + Octadecenoyl-CoA [cytosol]
   Genes: NC_010628_1_2510864_2509407

39. fatty-acid-CoA ligase (hexanoate transport via vectoral Co-A coupling), EC 6.2.1.3
   ATP [cytosol] + CoA [cytosol] + H+ [extracellular space] + Hexanoate [extracellular space] => PPi [cytosol] + 2 H+ [cytosol] + AMP [cytosol] + Hexanoyl-CoA [cytosol]
   Genes: NC_010628_1_2510864_2509407

40. fatty-acid-CoA ligase (octanoate transport via vectoral Co-A coupling), EC 6.2.1.3
   ATP [cytosol] + CoA [cytosol] + H+ [extracellular space] + octanoate [extracellular space] => PPi [cytosol] + 2 H+ [cytosol] + AMP [cytosol] + Octanoyl-CoA [cytosol]
   Genes: NC_010628_1_2510864_2509407

41. fatty-acid--CoA ligase (octadecynoate), EC 6.2.1.3
   ATP + CoA + octadecynoate => PPi + AMP + Octadecynoyl-CoA  (cytosol)
   Genes: NC_010628_1_2510864_2509407

42. acyl-coenzyme A ligase, EC 6.2.1.3
   ATP + CoA + ocdca => PPi + H+ + AMP + strcoa  (cytosol)
   Genes: NC_010628_1_2510864_2509407

43. acyl-coenzyme A ligase, EC 6.2.1.3
   ATP + CoA + ddca => PPi + H+ + AMP + Lauroyl-CoA  (cytosol)
   Genes: NC_010628_1_2510864_2509407

44. fatty-acid--CoA ligase (decanoate), peroxisomal, EC 6.2.1.3
   ATP + CoA + Decanoate => PPi + H+ + AMP + Decanoyl-CoA  (cytosol)
   Genes: NC_010628_1_2510864_2509407

45. 1-octanal dehydrogenase (NAD+), EC 1.2.1.3, 1.1.1.70
   H2O + NAD + octanal <=> 2 H+ + NADH + octanoate  (cytosol)
   Genes: NC_010628_1_1438439_1439884 or NC_010628_1_6551287_6552795 or NC_010628_1_981508_982773

46. octanoyl-CoA ligase, EC 6.2.1.3
   ATP + CoA + octanoate => PPi + H+ + AMP + Octanoyl-CoA  (cytosol)
   Genes: NC_010628_1_2510864_2509407

47. fatty aldehyde dehydrogenase, EC 1.2.1.3, 1.1.1.70
   H2O + NAD + 1-Octanal <=> 2 H+ + NADH + octanoate  (cytosol)
   Genes: NC_010628_1_1438439_1439884 or NC_010628_1_6551287_6552795 or NC_010628_1_981508_982773

48. fatty-acid--CoA ligase (Iso-C16:1), EC 6.2.1.3
   ATP + CoA + Fatty acid (Iso-C16:1) <=> PPi + H+ + AMP + Iso-C16:1 CoA  (cytosol)
   Genes: NC_010628_1_2510864_2509407

49. fatty-acid--CoA ligase (anteiso-C17:1), EC 6.2.1.3
   ATP + CoA + Fatty acid (Anteiso-C17:1) <=> PPi + H+ + AMP + Anteiso-C17:1 CoA  (cytosol)
   Genes: NC_010628_1_2510864_2509407

50. fatty-acid--CoA ligase (Iso-C17:1), EC 6.2.1.3
   ATP + CoA + Fatty acid (Iso-C17:1) <=> PPi + H+ + AMP + Iso-C17:1 CoA  (cytosol)
   Genes: NC_010628_1_2510864_2509407

51. fatty-acid--CoA ligase (Iso-C14:0), EC 6.2.1.3
   ATP + CoA + fa1 => PPi + AMP + Iso-C14:0 CoA  (cytosol)
   Genes: NC_010628_1_2510864_2509407

52. fatty-acid--CoA ligase (anteiso-C15:0), EC 6.2.1.3
   ATP + CoA + fa4 => PPi + AMP + Anteiso-C15:0 CoA  (cytosol)
   Genes: NC_010628_1_2510864_2509407

53. fatty-acid--CoA ligase (Iso-C15:0), EC 6.2.1.3
   ATP + CoA + fa3 => PPi + AMP + Iso-C15:0 CoA  (cytosol)
   Genes: NC_010628_1_2510864_2509407

54. fatty-acid--CoA ligase (Iso-C16:0), EC 6.2.1.3
   ATP + CoA + fa6 => PPi + AMP + Iso-C16:0 CoA  (cytosol)
   Genes: NC_010628_1_2510864_2509407

55. fatty-acid--CoA ligase (Iso-C17:0), EC 6.2.1.3
   ATP + CoA + fa11 => PPi + AMP + Iso-C17:0 CoA  (cytosol)
   Genes: NC_010628_1_2510864_2509407

56. acyl coa transferase (c18:1(c9)), EC 6.2.1.3
   ATP + CoA + Oleate => PPi + H+ + AMP + cis-octadec-9-enoyl-coa  (cytosol)
   Genes: NC_010628_1_2510864_2509407

57. 3-Butyn-1-al:NAD+ oxidoreductase, EC 1.2.1.3, 1.1.1.70
   H2O + NAD + 3-Butyn-1-al <=> 2 H+ + NADH + 3-Butynoate  (cytosol)
   Genes: NC_010628_1_1438439_1439884 or NC_010628_1_6551287_6552795 or NC_010628_1_981508_982773